# Cardiolipin Biosynthesis CL(i-13:0/i-20:0/i-20:0/a-25:0) (SMP0059770, PW060714)

Organism: Homo sapiens
Category: Disease

## Summary
Cardiolipin (CL) is an important component of the inner mitochondrial membrane where it constitutes about 20% of the total lipid composition. It is essential for the optimal function of numerous enzymes that are involved in mitochondrial energy metabolism. (Wikipedia) Cardiolipin biosynthesis occurs mainly in the mitochondria, but there also exists an alternative synthesis route for CDP-diacylglycerol that takes place in the endoplasmic reticulum. This second route may supplement this pathway. All membrane-localized enzymes are coloured dark green in the image. First, dihydroxyacetone phosphate (or glycerone phosphate) from glycolysis is used by the cytosolic enzyme glycerol-3-phosphate dehydrogenase [NAD(+)] to synthesize sn-glycerol 3-phosphate. Second, the mitochondrial outer membrane enzyme glycerol-3-phosphate acyltransferase esterifies an acyl-group to the sn-1 position of sn-glycerol 3-phosphate to form 1-acyl-sn-glycerol 3-phosphate (lysophosphatidic acid or LPA). Third, the enzyme 1-acyl-sn-glycerol-3-phosphate acyltransferase converts LPA into phosphatidic acid (PA or 1,2-diacyl-sn-glycerol 3-phosphate) by esterifying an acyl-group to the sn-2 position of the glycerol backbone. PA is then transferred to the inner mitochondrial membrane to continue cardiolipin synthesis. Fourth, magnesium-dependent phosphatidate cytidylyltransferase catalyzes the conversion of PA into CDP-diacylglycerol. Fifth, CDP-diacylglycerol--glycerol-3-phosphate 3-phosphatidyltransferase synthesizes phosphatidylglycerophosphate (PGP). Sixth, phosphatidylglycerophosphatase and protein-tyrosine phosphatase dephosphorylates PGP to form phosphatidylglycerol (PG). Last, cardiolipin synthase catalyzes the synthesis of cardiolipin by transferring a phosphatidyl group from a second CDP-diacylglycerol to PG. It requires a divalent metal cation cofactor. Newly synthesized cardiolipins undergo remodeling, a process carried out by the enzyme tafazzin. A mutated tafazzin gene disrupts this post-synthetic remodeling and causes Barth syndrome (BTHS), an X-linked human disease (PMID: 16973164). BTHS patients seem to lack acyl specificity and consequently, many potential cardiolipin species can exist (PMID: 16226238).

## Steps
1. NADH + Dihydroxyacetone phosphate + Hydrogen Ion => NAD + Glycerol 3-phosphate; enzyme: Glycerol-3-phosphate dehydrogenase [NAD(+)], cytoplasmic (GPD1)
2. Isotridecanoyl-CoA + Glycerol 3-phosphate => Coenzyme A + LPA(i-13:0/0:0); enzyme: Glycerol-3-phosphate acyltransferase 1, mitochondrial (GPAM)
3. LPA(i-13:0/0:0) + Isoeicosanoyl-CoA => Coenzyme A + PA(i-13:0/i-20:0); enzyme: 1-acyl-sn-glycerol-3-phosphate acyltransferase epsilon (AGPAT5)
4. Cytidine triphosphate + PA(i-13:0/i-20:0) => CDP-DG(i-13:0/i-20:0) + Pyrophosphate; enzyme: Phosphatidate cytidylyltransferase 2 (CDS2); EC 2.7.7.41
5. CDP-DG(i-13:0/i-20:0) + Glycerol 3-phosphate => Cytidine monophosphate + PGP(i-13:0/i-20:0); enzyme: CDP-diacylglycerol--glycerol-3-phosphate 3-phosphatidyltransferase, mitochondrial (PGS1); EC 2.7.8.5
6. Water + PGP(i-13:0/i-20:0) => PG(i-13:0/i-20:0) + Phosphate; enzyme: Phosphatidylglycerophosphatase and protein-tyrosine phosphatase 1 (PTPMT1)
7. PG(i-13:0/i-20:0) + CDP-DG(i-20:0/a-25:0) => Cytidine monophosphate + CL(i-13:0/i-20:0/i-20:0/a-25:0); enzyme: Cardiolipin synthase (CRLS1)

## Linked pathways
Glycolysis via Dihydroxyacetone phosphate

## Proteins
Phosphatidate cytidylyltransferase 2 (CDS2, O95674); Cardiolipin synthase (CRLS1, Q9UJA2); CDP-diacylglycerol--glycerol-3-phosphate 3-phosphatidyltransferase, mitochondrial (PGS1, Q32NB8); Glycerol-3-phosphate acyltransferase 1, mitochondrial (GPAM, Q9HCL2); Glycerol-3-phosphate dehydrogenase [NAD(+)], cytoplasmic (GPD1, P21695); Phosphatidylglycerophosphatase and protein-tyrosine phosphatase 1 (PTPMT1, Q8WUK0); 1-acyl-sn-glycerol-3-phosphate acyltransferase epsilon (AGPAT5, Q9NUQ2)

## Metabolites
CDP-DG(i-13:0/i-20:0); CDP-DG(i-20:0/a-25:0); CL(i-13:0/i-20:0/i-20:0/a-25:0); Coenzyme A; Cytidine monophosphate; Cytidine triphosphate; Dihydroxyacetone phosphate; Glycerol 3-phosphate; Hydrogen Ion; Isoeicosanoyl-CoA; Isotridecanoyl-CoA; LPA(i-13:0/0:0); NAD; NADH; PA(i-13:0/i-20:0); PG(i-13:0/i-20:0); PGP(i-13:0/i-20:0); Phosphate; Pyrophosphate; Water

## References
PMID 16678169, PMID 21173190, PMID 22409430, PMID 18238778, PMID 16460752, PMID 24549054, PMID 7772607, PMID 14702039, PMID 17974005